Lreu_LR3 (Lactobacillus_reuteri_MM41A_GEM): genome-scale metabolic model of Limosilactobacillus reuteri

The model has 1044 reactions, 927 metabolites and 1004 genes. Metabolites by compartment: cytosol 769, extracellular space 105, default 53.
The model file names no subsystems; reactions are grouped by the subsystem or pathway that their identifiers have in BiGG, VMH, KEGG or MetaCyc, so a group may be only a fragment of its pathway.

Subsystems (reactions, genes):
- Transport: 114, 211
- Reactions with no subsystem: 108, 131
- Exchange and demand reactions: 105, 0
- Cofactor and Prosthetic Group Biosynthesis: 101, 107
- Nucleotide Salvage Pathway: 89, 74
- Cell Envelope Biosynthesis: 87, 38
- Alternate Carbon Metabolism: 51, 97
- Transport, extracellular: 39, 23
- Membrane Lipid Metabolism: 25, 26
- Glycerophospholipid metabolism: 25, 11
- Purine and Pyrimidine Biosynthesis: 25, 38
- tRNA charging: 19, 24
- Methionine Metabolism: 16, 20
- Tyrosine, Tryptophan, and Phenylalanine Metabolism: 16, 24
- Amino Acid Metabolism: 15, 13
- Threonine and Lysine Metabolism: 15, 20
- Glycolysis / Gluconeogenesis: 15, 52
- Arginine and proline metabolism: 14, 20
- Folate Metabolism: 11, 15
- Citric Acid Cycle: 9, 23
- Pentose phosphate pathway: 8, 15
- Oxidative Phosphorylation: 8, 15
- Alanine and Aspartate Metabolism: 7, 11
- Sterol Biosynthesis: 7, 5
- Glycine and Serine Metabolism: 6, 12
- Peptidoglycan Metabolism: 6, 4
- Pyruvate metabolism: 5, 20
- Anaplerotic Reactions: 5, 9
- Carbohydrates and related molecules: 4, 3
- Nitrogen metabolism: 4, 7
- Cysteine Metabolism: 4, 8
- Purine metabolism: 4, 7
- Metabolite Repair: 4, 2
- Butanoate metabolism: 3, 1
- Nucleotide Metabolism: 3, 5
- Glycerolipid metabolism: 3, 9
- Methylglyoxal Metabolism: 3, 6
- Fatty Acid Metabolism: 3, 1
- Pyrimidine metabolism: 3, 2
- Valine, leucine and isoleucine degradation: 3, 4
- Porphyrin and chlorophyll metabolism: 3, 4
- Valine, leucine, and isoleucine metabolism: 2, 7
- Carbohydrate Metabolism: 2, 3
- Nucleotides and nucleic acids: 2, 3
- Vitamins and Cofactor Biosynthesis: 2, 2
- Thiamine metabolism: 2, 4
- Membrane bioenergetics: 2, 9
- Amino acids and related molecules: 2, 3
- Cholesterol metabolism: 2, 3
- Teichoic acid biosynthesis: 2, 2
- Galactose metabolism: 2, 2
- Lipopolysaccharide Biosynthesis / Recycling: 2, 2
- Glutamate metabolism: 2, 3
- Histidine metabolism: 2, 4
- Starch and sucrose metabolism: 2, 7
- Transport of unknown mechanism: 1, 0
- Riboflavin metabolism: 1, 3
- IMP Biosynthesis: 1, 3
- 1 2 Propanediol Catabolism: 1, 2
- Peptidoglycan biosynthesis: 1, 2
- Coenzymes and prosthetic groups: 1, 1
- ATP-driven transport: 1, 2
- Biomass and maintenance functions: 1, 2
- Transport, Inner Membrane: 1, 16
- Benzoate degradation: 1, 2
- Folate biosynthesis: 1, 1
- Putative Transporters: 1, 1
- Glyoxylate Metabolism: 1, 1
- Nicotinate and nicotinamide metabolism: 1, 2
- Aromatic Compounds Degradation, Nicotinic acid pathway: 1, 1
- Fructose and mannose metabolism: 1, 1
- PEP-dependent transporter: 1, 8
- Selenoamino acid metabolism: 1, 3
- Transport, Outer Membrane Porin: 1, 1
- Tryptophan metabolism: 1, 3
- Polyprenyl Metabolism: 1, 1

Biomass reaction Biomass equation LLA specific: 0.0064 capsular polysaccharide linkage unit LRE specific [default] + 0.00074 DNA composition lactis specific [cytosol] + 0.00015 Lipoteichoic acid n16 with 0 38 ala and 062 gal [cytosol] + 0.119 Peptidoglycan [cytosol] + 0.004201 Protein for biomass lactis specific v3 [cytosol] + 0.00329 RNA biosynthesis lactis [cytosol] + 39.4 ATP [cytosol] + 0.000138 Cardiolipin lactis specific [cytosol] + 0.0002 Coenzyme A [cytosol] + 9.6e-05 Diglucosyl 1 2 diacylglycerol [cytosol] + 39.4 H2O [cytosol] + 1.3e-05 1 lysyl phosphatidyl glycerol LRE specific [default] + 1.3e-05 Monoglucosyl 1 2 diacylglycerol [cytosol] + 0.002 Nicotinamide adenine dinucleotide [cytosol] + 6.1e-05 Phospatidylglycerol Lactis specific [cytosol] + 1e-05 5,6,7,8-Tetrahydrofolate [cytosol] + 1e-05 Thiamine diphosphate [cytosol] + 0.0002 Undecaprenyl diphosphate [cytosol] => 39.4 ADP [cytosol] + 39.4 H+ [cytosol] + 39.4 Phosphate [cytosol]

Biomass reaction Biomass equation LLA specific: 0.0064 capsular polysaccharide linkage unit LRE specific [default] + 0.00074 DNA composition lactis specific [cytosol] + 0.00015 Lipoteichoic acid n16 with 0 38 ala and 062 gal [cytosol] + 0.119 Peptidoglycan [cytosol] + 0.004201 Protein for biomass lactis specific v3 [cytosol] + 0.00329 RNA biosynthesis lactis [cytosol] + 0.000138 Cardiolipin lactis specific [cytosol] + 0.0002 Coenzyme A [cytosol] + 9.6e-05 Diglucosyl 1 2 diacylglycerol [cytosol] + H2O [cytosol] + 1.3e-05 1 lysyl phosphatidyl glycerol LRE specific [default] + 1.3e-05 Monoglucosyl 1 2 diacylglycerol [cytosol] + 0.002 Nicotinamide adenine dinucleotide [cytosol] + 6.1e-05 Phospatidylglycerol Lactis specific [cytosol] + 1e-05 5,6,7,8-Tetrahydrofolate [cytosol] + 1e-05 Thiamine diphosphate [cytosol] + 0.0002 Undecaprenyl diphosphate [cytosol] =>